C_beijerinckii_13821 (DriesClose/Validation-PaRMMoSaHN): indole-3-acetate biosynthesis II
Organism: an organism or community that the file does not name
9 reactions and 4 genes.

1. Acetamide amidohydrolase (rxn00231_c0), EC 3.5.1.4
   H2O + Acetamide => NH3 + Acetate  (cytosol)
   Genes: EGBHEG_01880

2. L-Tryptophan:2-oxoglutarate aminotransferase (rxn00483_c0), EC 2.6.1.1, 2.6.1.57, 2.6.1.27
   2-Oxoglutarate + L-Tryptophan <=> L-Glutamate + Indolepyruvate  (cytosol)
   Genes: EGBHEG_00200 or EGBHEG_09735 or EGBHEG_10665

3. 5-Hydroxy-L-tryptophan:2-oxoglutarate aminotransferase (rxn01947_c0), EC 2.6.1.1, 2.6.1.57, 2.6.1.27
   2-Oxoglutarate + 5-Hydroxy-L-tryptophan <=> L-Glutamate + 5-Hydroxyindolepyruvate  (cytosol)
   Genes: EGBHEG_00200 or EGBHEG_09735 or EGBHEG_10665

4. 2-phenylacetamide amidohydrolase (rxn01843_c0), EC 3.5.1.4
   H2O + H+ + 2-Phenylacetamide => NH3 + PACT  (cytosol)
   Genes: EGBHEG_01880

5. Indole-3-acetamide amidohydrolase (rxn02222_c0), EC 3.5.1.4
   H2O + Indole-3-acetamide => NH3 + Indoleacetate  (cytosol)
   Genes: EGBHEG_01880

6. 4-Guanidinobutanamide amidohydrolase (rxn02275_c0), EC 3.5.1.4
   H2O + 4-Guanidinobutanamide => NH3 + 4-Guanidinobutanoate  (cytosol)
   Genes: EGBHEG_01880

7. AMID5 (rxn03839_c0), EC 3.5.1.4
   H2O + Acrylamide => NH3 + Acrylate  (cytosol)
   Genes: EGBHEG_01880

8. Acylamide aminohydrolase (rxn03869_c0), EC 3.5.1.4
   H2O + Benzamide => NH3 + Benzoate  (cytosol)
   Genes: EGBHEG_01880

9. Monocarboxylic acid amide amidohydrolase (rxn06522_c0), EC 3.5.1.4
   H2O + Monocarboxylic acid amide => NH3 + Carboxylic acid  (cytosol)
   Genes: EGBHEG_01880

Genes: EGBHEG_01880, EGBHEG_00200, EGBHEG_09735, EGBHEG_10665